The Consensus Genome-Scale Metabolic Model of Yeast (hongzhonglu/digital_cell_course): Riboflavin metabolism
Organism: Saccharomyces cerevisiae S288C
14 reactions and 14 genes.

1. 3,4-dihydroxy-2-butanone-4-phosphate synthase (r_0038), EC 4.1.99.12
   D-ribulose 5-phosphate → 2-hydroxy-3-oxobutyl phosphate + formate + H+  (cytoplasm)
   Genes: RIB3 [YDR487C]
   Evidence: PMID 12595523
   KEGG R07281; MetaNetX MNXR97178

2. riboflavin synthase (r_0967), EC 2.5.1.78
   2-hydroxy-3-oxobutyl phosphate + 5-amino-6-(D-ribitylamino)uracil → 6,7-dimethyl-8-(1-D-ribityl)lumazine + H+ + 2 H2O + phosphate  (cytoplasm)
   Genes: RIB4 [YOL143C]
   KEGG R04457; MetaNetX MNXR97501
   Note: model.S(601,738) curated (PR #222)

3. riboflavin synthase (r_0968), EC 2.5.1.9
   2 6,7-dimethyl-8-(1-D-ribityl)lumazine + H+ → 5-amino-6-(D-ribitylamino)uracil + riboflavin  (cytoplasm)
   Genes: RIB5 [YBR256C]
   KEGG R00066; MetaNetX MNXR103430
   Note: model.S(601,739) curated (PR #222)

4. riboflavin kinase (r_0965), EC 2.7.1.26
   ATP + riboflavin → ADP + FMN + H+  (cytoplasm)
   Genes: FMN1 [YDR236C]
   KEGG R00549; MetaNetX MNXR103429

5. FMN adenylyltransferase (r_0440), EC 2.7.7.2
   ATP + FMN + H+ → diphosphate + FAD  (cytoplasm)
   Genes: FAD1 [YDL045C]
   KEGG R00161; MetaNetX MNXR95501

6. riboflavin-5-phosphate phosphohydrolase (r_4216), EC 3.1.3.2
   FMN + H2O ⇌ phosphate + riboflavin  (cytoplasm)
   Genes: DIA3 [YDL024C]
   KEGG R00548; MetaNetX MNXR95393
   Note: added after new annotation (PR #142)

7. acid phosphatase (secreted) (r_0116), EC 3.1.3.2
   FMN + H2O → phosphate + riboflavin  (extracellular)
   Genes: PHO5 [YBR093C] or PHO11 [YAR071W] or PHO3 [YBR092C] or PHO12 [YHR215W]
   Evidence: PMID 13405892
   KEGG R00548; MetaNetX MNXR95393

8. GTP cyclohydrolase II (r_0525), EC 3.5.4.25
   GTP + 3 H2O → 2,5-diamino-4-hydroxy-6-(5-phosphoribosylamino)pyrimidine + diphosphate + formate + 2 H+  (cytoplasm)
   Genes: RIB1 [YBL033C]
   KEGG R00425; MetaNetX MNXR100455

9. 2,5-diamino-6-ribosylamino-4(3H)-pyrimidinone 5'-phosphate reductase (NADPH) (r_0015), EC 1.1.1.302
   2,5-diamino-4-hydroxy-6-(5-phosphoribosylamino)pyrimidine + H+ + NADPH → 2,5-diamino-6-(5-phosphono)ribitylamino-4(3H)-pyrimidinone + NADP(+)  (cytoplasm)
   Genes: RIB7 [YBR153W]
   Evidence: PMID 9068650
   KEGG R09376; MetaNetX MNXR112804

10. 2,5-diamino-6-ribitylamino-4(3H)-pyrimidinone 5'-phosphate deaminase (r_0014), EC 3.5.4.26, 5.4.99.28
   2,5-diamino-6-(5-phosphono)ribitylamino-4(3H)-pyrimidinone + H+ + H2O → 5-amino-6-(5-phosphoribitylamino)uracil + ammonium  (cytoplasm)
   Genes: RIB2 [YOL066C]
   Evidence: PMID 9068650
   KEGG R09377; MetaNetX MNXR112805
   Note: KEGG ID curated (PR #220)

11. pyrimidine phosphatase (r_2030)
   5-amino-6-(5-phosphoribitylamino)uracil + H2O → 5-amino-6-(D-ribitylamino)uracil + phosphate  (cytoplasm)
   KEGG R07280; MetaNetX MNXR96145

12. riboflavin kinase (r_0966), EC 2.7.1.26
   ATP + riboflavin → ADP + FMN + H+  (mitochondrion)
   Genes: FMN1 [YDR236C]
   KEGG R00549; MetaNetX MNXR103429

13. FMN adenylyltransferase (r_1790)
   ATP + FMN + H+ → diphosphate + FAD  (mitochondrion)
   Genes: FAD1 [YDL045C]
   KEGG R00161; MetaNetX MNXR95501

14. flavin prenyltransferase (r_4754), EC 2.5.1.129
   dimethylallyl phosphate + FMNH2 ⇌ phosphate + prenylated FMNH2  (mitochondrion)
   Genes: PAD1 [YDR538W]
   Rhea 37743; KEGG R11225; MetaNetX MNXR114523
   Note: New rxns from databases curation (PR #304)